One subsystem of GCA_000024945.1 (dienerlab/2026_strain_course), a genome-scale metabolic model of an organism or community that the file does not name: 40 reactions and 9 genes.

1. 2-phospho-D-glycerate hydro-lyase (phosphoenolpyruvate-forming), EC 4.2.1.11
   2-Phospho-D-glycerate <=> H2O + Phosphoenolpyruvate  (cytosol)
   Genes: CP001820_1_1087
   KEGG R00658; MetaNetX MNXR97932

2. ATP:pyruvate 2-O-phosphotransferase, EC 2.7.1.40
   H+ + ADP + Phosphoenolpyruvate => Pyruvate + ATP  (cytosol)
   Genes: CP001820_1_1407
   KEGG R00200; MetaNetX MNXR103371

3. GTP:pyruvate 2-O-phosphotransferase, EC 2.7.1.40
   H+ + Phosphoenolpyruvate + GDP => Pyruvate + GTP  (cytosol)
   Genes: CP001820_1_1407
   KEGG R00430; MetaNetX MNXR100460

4. CTP:pyruvate 2-O-phosphotransferase, EC 2.7.1.40
   H+ + Phosphoenolpyruvate + CDP => Pyruvate + CTP  (cytosol)
   Genes: CP001820_1_1407
   KEGG R00572; MetaNetX MNXR103373

5. CTP:D-fructose-6-phosphate 1-phosphotransferase, EC 2.7.1.11
   CTP + D-fructose-6-phosphate => H+ + CDP + D-fructose-1,6-bisphosphate  (cytosol)
   Genes: CP001820_1_1074
   KEGG R00767; MetaNetX MNXR106674

6. D-fructose-1,6-bisphosphate D-glyceraldehyde-3-phosphate-lyase (glycerone-phosphate-forming), EC 4.1.2.13
   D-fructose-1,6-bisphosphate <=> Glycerone-phosphate + Glyceraldehyde3-phosphate  (cytosol)
   Genes: CP001820_1_1152
   KEGG R01068; MetaNetX MNXR99459

7. D-glyceraldehyde-3-phosphate aldose-ketose-isomerase, EC 5.3.1.1
   Glyceraldehyde3-phosphate <=> Glycerone-phosphate  (cytosol)
   Genes: CP001820_1_1089
   KEGG R01015; MetaNetX MNXR104918

8. Sedoheptulose 1,7-bisphosphate D-glyceraldehyde-3-phosphate-lyase, EC 4.1.2.13
   Sedoheptulose 1,7-bisphosphate <=> Glycerone-phosphate + D-Erythrose4-phosphate  (cytosol)
   Genes: CP001820_1_1152
   KEGG R01829; MetaNetX MNXR99461

9. D-Fructose 1-phosphate D-glyceraldehyde-3-phosphate-lyase, EC 4.1.2.13
   D-fructose-1-phosphate <=> Glycerone-phosphate + D-Glyceraldehyde  (cytosol)
   Genes: CP001820_1_1152
   KEGG R02568; MetaNetX MNXR99460

10. beta-D-fructose-1,6-bisphosphate D-glyceraldehyde-3-phosphate-lyase (glycerone-phosphate-forming), EC 4.1.2.13
   1,6-di-O-phosphonato-beta-D-fructofuranose <=> Glycerone-phosphate + Glyceraldehyde3-phosphate  (cytosol)
   Genes: CP001820_1_1152

11. D-Glyceraldehyde-3-phosphate:NAD+ oxidoreductase(phosphorylating), EC 1.2.1.12
   Phosphate + NAD + Glyceraldehyde3-phosphate <=> H+ + NADH + 1,3-Bisphospho-D-glycerate  (cytosol)
   Genes: CP001820_1_1091
   KEGG R01061; MetaNetX MNXR100040

12. ATP:3-phospho-D-glycerate 1-phosphotransferase, EC 2.7.2.3
   ATP + 3-Phosphoglycerate <=> ADP + 1,3-Bisphospho-D-glycerate  (cytosol)
   Genes: CP001820_1_1090
   KEGG R01512; MetaNetX MNXR102538

13. 3-phospho-D-glycerate 1,2-phosphomutase, EC 5.4.2.11
   H+ + 1,3-Bisphospho-D-glycerate => DPG  (cytosol)
   KEGG R01662; MetaNetX MNXR107112

14. 2,3-bisphospho-D-glycerate 2-phosphohydrolase, EC 5.4.2.11
   H2O + DPG => Phosphate + 2 H+ + 3-Phosphoglycerate  (cytosol)

15. 2-Phospho-D-glycerate 2,3-phosphomutase, EC 5.4.2.12
   2-Phospho-D-glycerate <=> 3-Phosphoglycerate  (cytosol)
   Genes: CP001820_1_1088
   KEGG R01518; MetaNetX MNXR102547

16. CTP:Sedoheptulose 7-phosphate 1-phosphotransferase, EC 2.7.1.11
   CTP + Sedoheptulose7-phosphate => H+ + CDP + Sedoheptulose 1,7-bisphosphate  (cytosol)
   Genes: CP001820_1_1074

17. CTP:D-Tagatose 6-phosphate 1-phosphotransferase, EC 2.7.1.11
   CTP + D-Tagatose 6-phosphate => H+ + CDP + D-Tagatose 1,6-biphosphate  (cytosol)
   Genes: CP001820_1_1074
   KEGG R03237; MetaNetX MNXR108039

18. CTP:D-fructose-6-phosphate 1-phosphotransferase, EC 2.7.1.11
   CTP + 6-O-phosphonato-beta-D-fructofuranose => H+ + CDP + 1,6-di-O-phosphonato-beta-D-fructofuranose  (cytosol)
   Genes: CP001820_1_1074

19. UTP:pyruvate 2-O-phosphotransferase, EC 2.7.1.40
   H+ + UDP + Phosphoenolpyruvate => Pyruvate + UTP  (cytosol)
   Genes: CP001820_1_1407
   KEGG R00659; MetaNetX MNXR103372

20. UTP:D-fructose-6-phosphate 1-phosphotransferase, EC 2.7.1.11
   UTP + D-fructose-6-phosphate => H+ + UDP + D-fructose-1,6-bisphosphate  (cytosol)
   Genes: CP001820_1_1074
   KEGG R00769; MetaNetX MNXR106676

21. UTP:Sedoheptulose 7-phosphate 1-phosphotransferase, EC 2.7.1.11
   UTP + Sedoheptulose7-phosphate => H+ + UDP + Sedoheptulose 1,7-bisphosphate  (cytosol)
   Genes: CP001820_1_1074

22. UTP:D-Tagatose 6-phosphate 1-phosphotransferase, EC 2.7.1.11
   UTP + D-Tagatose 6-phosphate => H+ + UDP + D-Tagatose 1,6-biphosphate  (cytosol)
   Genes: CP001820_1_1074
   KEGG R03238; MetaNetX MNXR108040

23. UTP:D-fructose-6-phosphate 1-phosphotransferase, EC 2.7.1.11
   UTP + 6-O-phosphonato-beta-D-fructofuranose => H+ + UDP + 1,6-di-O-phosphonato-beta-D-fructofuranose  (cytosol)
   Genes: CP001820_1_1074

24. ITP:pyruvate 2-O-phosphotransferase, EC 2.7.1.40
   H+ + Phosphoenolpyruvate + IDP => Pyruvate + ITP  (cytosol)
   Genes: CP001820_1_1407
   KEGG R00724; MetaNetX MNXR103374

25. ITP:D-fructose-6-phosphate 1-phosphotransferase, EC 2.7.1.11
   ITP + D-fructose-6-phosphate => H+ + IDP + D-fructose-1,6-bisphosphate  (cytosol)
   Genes: CP001820_1_1074
   KEGG R00770; MetaNetX MNXR106677

26. ITP:Sedoheptulose 7-phosphate 1-phosphotransferase, EC 2.7.1.11
   ITP + Sedoheptulose7-phosphate => H+ + IDP + Sedoheptulose 1,7-bisphosphate  (cytosol)
   Genes: CP001820_1_1074

27. ITP:D-Tagatose 6-phosphate 1-phosphotransferase, EC 2.7.1.11
   ITP + D-Tagatose 6-phosphate => H+ + IDP + D-Tagatose 1,6-biphosphate  (cytosol)
   Genes: CP001820_1_1074
   KEGG R03239; MetaNetX MNXR108041

28. ITP:D-fructose-6-phosphate 1-phosphotransferase, EC 2.7.1.11
   ITP + 6-O-phosphonato-beta-D-fructofuranose => H+ + IDP + 1,6-di-O-phosphonato-beta-D-fructofuranose  (cytosol)
   Genes: CP001820_1_1074

29. dATP:pyruvate 2-O-phosphotransferase, EC 2.7.1.40
   H+ + Phosphoenolpyruvate + dADP => Pyruvate + dATP  (cytosol)
   Genes: CP001820_1_1407
   KEGG R01138; MetaNetX MNXR97145

30. dGTP:pyruvate 2-O-phosphotransferase, EC 2.7.1.40
   H+ + Phosphoenolpyruvate + dGDP => Pyruvate + dGTP  (cytosol)
   Genes: CP001820_1_1407
   KEGG R01858; MetaNetX MNXR95613

31. NTP:pyruvate O2-phosphotransferase, EC 2.7.1.40
   H+ + Phosphoenolpyruvate + NDP => Pyruvate + NTP  (cytosol)
   Genes: CP001820_1_1407
   KEGG R02320; MetaNetX MNXR107441

32. D-glucose-6-phosphate aldose-ketose-isomerase, EC 5.3.1.9
   D-glucose-6-phosphate <=> D-fructose-6-phosphate  (cytosol)
   Genes: CP001820_1_660
   KEGG R00771; MetaNetX MNXR106678

33. ATP:D-fructose-6-phosphate 1-phosphotransferase, EC 2.7.1.11
   ATP + D-fructose-6-phosphate => H+ + ADP + D-fructose-1,6-bisphosphate  (cytosol)
   Genes: CP001820_1_1074
   KEGG R00756; MetaNetX MNXR106666

34. beta-D-Glucose 6-phosphate ketol-isomerase, EC 5.3.1.9
   beta-D-Glucose 6-phosphate <=> D-fructose-6-phosphate  (cytosol)
   Genes: CP001820_1_660

35. ATP:Sedoheptulose 7-phosphate 1-phosphotransferase, EC 2.7.1.11
   ATP + Sedoheptulose7-phosphate => H+ + ADP + Sedoheptulose 1,7-bisphosphate  (cytosol)
   Genes: CP001820_1_1074
   KEGG R01843; MetaNetX MNXR102510

36. alpha-D-Glucose 6-phosphate ketol-isomerase, EC 5.3.1.9
   D-glucose-6-phosphate <=> beta-D-Glucose 6-phosphate  (cytosol)
   Genes: CP001820_1_660

37. ATP:D-tagatose-6-phosphate 1-phosphotransferase, EC 2.7.1.11
   ATP + D-Tagatose 6-phosphate => H+ + ADP + D-Tagatose 1,6-biphosphate  (cytosol)
   Genes: CP001820_1_1074
   KEGG R03236; MetaNetX MNXR102509

38. 3-Phospho-D-erythronate hydro-lyase, EC 4.2.1.11
   3-Phospho-D-erythronate <=> H2O + Phosphoenol-4-deoxy-3-tetrulosonate  (cytosol)
   Genes: CP001820_1_1087
   KEGG R04206; MetaNetX MNXR108733

39. alpha-D-Glucose 6-phosphate ketol-isomerase, EC 5.3.1.9
   6-O-phosphonato-alpha-D-glucopyranose <=> 6-O-phosphonato-beta-D-fructofuranose  (cytosol)
   Genes: CP001820_1_660

40. ATP:D-fructose-6-phosphate 1-phosphotransferase, EC 2.7.1.11
   ATP + 6-O-phosphonato-beta-D-fructofuranose => H+ + ADP + 1,6-di-O-phosphonato-beta-D-fructofuranose  (cytosol)
   Genes: CP001820_1_1074

Genes: CP001820_1_1407, CP001820_1_1087, CP001820_1_1074, CP001820_1_660, CP001820_1_1089, CP001820_1_1091, CP001820_1_1152, CP001820_1_1090, CP001820_1_1088

Subsystem: glycolysis III (from glucose)